A KEGG organism pathway
Organism: Fusarium vanettenii (Eukaryotes > Fungi > Ascomycetes > Sordariomycetes)
Genes are placed on KEGG's reference pathway by orthology. The organism may not use every step.

Reactions:
Benzoate => 4-Hydroxybenzoate. Benzoate + [Reduced NADPH---hemoprotein reductase] + Oxygen <=> 4-Hydroxybenzoate + [Oxidized NADPH---hemoprotein reductase] + H2O (R01295, EC 1.14.14.92). Catalysed by benzoate 4-monooxygenase: NECHADRAFT_35086, NECHADRAFT_50496.
3-Carboxy-cis,cis-muconate => 2-Carboxy-2,5-dihydro-5-oxofuran-2-acetate. 2-Carboxy-2,5-dihydro-5-oxofuran-2-acetate <=> 3-Carboxy-cis,cis-muconate (R03307, EC 5.5.1.2). Catalysed by 3-carboxy-cis,cis-muconate cycloisomerase: NECHADRAFT_90748.
Phenol => 4-Hydroxybenzoate. 4-Hydroxybenzoate <=> Phenol + CO2 (R01238, EC 4.1.1.61). Catalysed by flavin prenyltransferase: NECHADRAFT_97489, NECHADRAFT_98161.
Cyclohexanone => epsilon-Caprolactone. Cyclohexanone + Oxygen + NADPH + H+ <=> epsilon-Caprolactone + NADP+ + H2O (R02231, EC 1.14.13.22). Catalysed by cyclohexanone monooxygenase: NECHADRAFT_48101, NECHADRAFT_54743, NECHADRAFT_82172.
epsilon-Caprolactone => 6-Hydroxyhexanoic acid. epsilon-Caprolactone + H2O <=> 6-Hydroxyhexanoic acid (R03751, EC 3.1.1.17). Catalysed by gluconolactonase: NECHADRAFT_45251, NECHADRAFT_51180, NECHADRAFT_78471, NECHADRAFT_97553.
6-Hydroxyhexanoic acid => Adipate semialdehyde. 6-Hydroxyhexanoic acid + NADP+ <=> Adipate semialdehyde + NADPH + H+ (R05231, EC 1.1.1.2). Catalysed by alcohol dehydrogenase (NADP+): NECHADRAFT_37210, NECHADRAFT_65053, NECHADRAFT_68747, NECHADRAFT_89693, NECHADRAFT_92305.
1-Hydroxymethylnaphthalene => 1-Naphthaldehyde. 1-Hydroxymethylnaphthalene + NAD+ <=> 1-Naphthaldehyde + NADH + H+ (R06917, EC 1.1.1.1). Catalysed by S-(hydroxymethyl)glutathione dehydrogenase / alcohol dehydrogenase: NECHADRAFT_100552; alcohol dehydrogenase, propanol-preferring: NECHADRAFT_100312, NECHADRAFT_32573, NECHADRAFT_32881, NECHADRAFT_34888, NECHADRAFT_43155, NECHADRAFT_44711, NECHADRAFT_45493, NECHADRAFT_55526, NECHADRAFT_69038, NECHADRAFT_75684, NECHADRAFT_79799, NECHADRAFT_81639, NECHADRAFT_89859, NECHADRAFT_94749, NECHADRAFT_97092.
(2-Naphthyl)methanol => 2-Naphthaldehyde. (2-Naphthyl)methanol + NAD+ <=> 2-Naphthaldehyde + NADH + H+ (R06927, EC 1.1.1.1). Catalysed by S-(hydroxymethyl)glutathione dehydrogenase / alcohol dehydrogenase: NECHADRAFT_100552; alcohol dehydrogenase, propanol-preferring: NECHADRAFT_100312, NECHADRAFT_32573, NECHADRAFT_32881, NECHADRAFT_34888, NECHADRAFT_43155, NECHADRAFT_44711, NECHADRAFT_45493, NECHADRAFT_55526, NECHADRAFT_69038, NECHADRAFT_75684, NECHADRAFT_79799, NECHADRAFT_81639, NECHADRAFT_89859, NECHADRAFT_94749, NECHADRAFT_97092.

Name of this pathway: Degradation of aromatic compounds - Fusarium vanettenii
KEGG pathway nhe01220
Class: Pathway map

Microorganisms are known to be capable of degrading diverse chemical substances including man-made chemicals in the environment that are mostly aromatic compounds. This diagram illustrates combination patterns of reaction modules for biodegradation of aromatic compounds, consisting of three main types of ring dihydroxylation modules, followed by meta- or ortho-cleavage modules, together with an optional preprocessing module for converting methyl group to carboxyl group on the aromatic ring.
